One subsystem of AGORA2 Butyricimonas sp Marseille P2440, a genome-scale metabolic model of Butyricimonas sp Marseille P2440, version 2.01: 73 reactions and 98 genes.

reaction | equation | compartment | EC | gene rule | PMID
Demand for ATP, Cytosolic | ATP + H2O -> ADP + H+ + phosphate | cytosol | - | - | -
DNA replication | -> DNA replication | cytosol | - | (BN8899_RS20535 and BN8899_RS19365 and BN8899_RS00690 and BN8899_RS15575 and BN8899_RS17470 and BN8899_RS16870 and BN8899_RS06590 and (BN8899_RS09595 or BN8899_RS15600 or BN8899_RS05310) and BN8899_RS07815 and BN8899_RS02070 and BN8899_RS18410) or BN8899_RS08115 | -
Protein biosynthesis | -> Protein biosynthesis | cytosol | - | (BN8899_RS04805 and BN8899_RS09990 and BN8899_RS02680 and BN8899_RS08645 and BN8899_RS10055 and BN8899_RS09930 and BN8899_RS09955 and BN8899_RS09980 and BN8899_RS08595 and BN8899_RS10045 and BN8899_RS05290 and BN8899_RS09985 and BN8899_RS09940 and BN8899_RS07750 and BN8899_RS09905 and BN8899_RS03165 and BN8899_RS09900 and BN8899_RS04860 and BN8899_RS08745 and BN8899_RS16900 and BN8899_RS17775 and BN8899_RS10000 and BN8899_RS04765 and BN8899_RS17780 and BN8899_RS10010 and BN8899_RS08640 and BN8899_RS16905 and BN8899_RS20425 and BN8899_RS09925 and BN8899_RS04760 and BN8899_RS06585 and BN8899_RS10040 and BN8899_RS10015 and BN8899_RS17720 and BN8899_RS09950 and BN8899_RS07685 and BN8899_RS06575 and BN8899_RS17715 and BN8899_RS10035 and BN8899_RS08650 and BN8899_RS09945 and BN8899_RS17725 and BN8899_RS09920 and BN8899_RS20360 and BN8899_RS08430 and BN8899_RS06190 and BN8899_RS19305 and BN8899_RS08305 and BN8899_RS09935 and BN8899_RS09995 and (BN8899_RS18240 or BN8899_RS11285) and BN8899_RS16910 and BN8899_RS17790 and BN8899_RS15665 and BN8899_RS09970 and BN8899_RS06230 and BN8899_RS10005 and BN8899_RS13345 and BN8899_RS09965 and BN8899_RS09960 and BN8899_RS15255 and BN8899_RS10095 and BN8899_RS06255 and BN8899_RS15660 and BN8899_RS09975 and BN8899_RS09915 and BN8899_RS06290 and BN8899_RS20400 and BN8899_RS18150 and BN8899_RS01330) or BN8899_RS04755 or BN8899_RS03045 or BN8899_RS19200 or BN8899_RS04770 | -
RNA transcription | -> RNA transcription | cytosol | - | (BN8899_RS04745 or BN8899_RS04750) and BN8899_RS08845 and BN8899_RS19410 and (BN8899_RS04745 or BN8899_RS04750) and BN8899_RS09560 and BN8899_RS10050 and (BN8899_RS19560 or BN8899_RS12520) and BN8899_RS10780 | -
Boundary reactions, cytosol, both ways: 4,5-dihydroxy-2,3-pentanedione; Produced biomass; Peptidoglycan polymer (n-1 subunits).
Boundary reactions, cytosol, leaves the system: Ubiquinol-8.
Boundary reactions, extracellular space, both ways: 4-Aminobutanoate; Acetate; Adenosylcobalamin; D-alanine; L-alanine; S-Adenosyl-L-methionine; L-arginine; L-aspartate; Biotin; Butyrate; calcium(2+); Cob(I)alamin; Cob(II)alamin; Cadmium; Chloride; Carbon dioxide; Co2+; chromate; Cu2+; L-cysteine; Fe2+; Fe3+; Fumarate; glycolaldehyde; L-glutamate; Glycerol; Glycerol 3-phosphate; Reduced glutathione; proton; Hydrogen; Water; Hg2+; L-isoleucine; Indole; Isobutyrate, 2-Methylpropanoate; potassium; L-leucine; L-lysine; D-Malate; magnesium; Mn2+; Sodium; Ammonium; O2; Lead; L-phenylalanine; Protoheme; hydrogenphosphate; (R)-Pantothenate; Propionate; Diphosphate; L-proline; Putrescine; Riboflavin; Siroheme; sulfate; Spermidine; Succinate; Thiamin; L-threonine; L-tryptophan; uracil; L-valine; Xanthine; Zinc.

Subsystem: Exchange/demand reaction